sucrose degradation II (sucrose synthase) in an organism or community that the file does not name
Subsystem of Generated by homology with MetaCyc database (JunGeng/Microbiota-D3), a genome-scale metabolic model of an organism or community that the file does not name. It holds 3 reactions and 3 genes.

1. UTP-glucose-1-phosphate uridylyltransferase;UTP--glucose-1-phosphate uridylyltransferase;UDP-glucose pyrophosphorylase;UTPmdashglucose-1-phosphate uridylyltransferase;UTP:glucose-1-phosphate uridylyltransferase;UDP-galactose/glucose pyrophosphorylase;UDP-D-glucose pyrophosphorylase (GLUC1PURIDYLTRANS-RXN), EC 2.7.7.64, 2.7.7.9
   alpha-D-glucopyranose 1-phosphate + H+ + UTP <-> UDP-alpha-D-glucose + diphosphate  (system)
   Genes: WP_004608869.1
   Evidence: PMID 16829585

2. phosphoglucomutase;alpha-phosphoglucomutase (PHOSPHOGLUCMUT-RXN), EC 5.4.2.2
   alpha-D-glucopyranose 1-phosphate <-> D-glucose-6-phosphate  (system)
   Genes: WP_004608951.1

3. phosphohexose isomerase;phosphoglucose isomerase;glucose-6-phosphate isomerase;Glucose-6-phosphate isomerase;glucose 6-phosphate isomerase (PGLUCISOM-RXN), EC 5.3.1.9
   D-glucose-6-phosphate <-> beta-D-fructofuranose 6-phosphate  (system)
   Genes: WP_004608833.1

Genes: WP_004608869.1, WP_004608951.1, WP_004608833.1